Gut microbiome atlas model msp_0087: Reactions with no subsystem (part 3 of 3)
Organism: Lachnospira pectinoschiza (metagenomic species pangenome msp_0087)
509 reactions.

reaction | equation | compartment | EC | gene rule | PMID
rxn05778 | NADH + NH3 + 2-Oxo acid -> H2O + NAD + alpha-Amino acid | cytosol | 1.4.1.1, 1.4.1.2, 1.4.1.3, 1.4.1.4, 1.4.1.5, 1.4.1.7, 1.4.1.8, 1.4.1.9, 1.4.1.10, 1.4.1.12, 1.4.1.15, 1.4.1.19, 1.4.1.20 | - | -
rxn05779 | NADPH + NH3 + 2-Oxo acid -> H2O + NADP + alpha-Amino acid | cytosol | 1.4.1.1, 1.4.1.2, 1.4.1.3, 1.4.1.4, 1.4.1.5, 1.4.1.7, 1.4.1.8, 1.4.1.9, 1.4.1.10, 1.4.1.12, 1.4.1.15, 1.4.1.19, 1.4.1.20 | - | -
Aldehyde:NAD+ oxidoreductase | H2O + NAD + RCHO -> NADH + Carboxylic acid + 2 H+ | cytosol | 1.2.1.3 | - | -
Secondary_alcohol:NAD+ oxidoreductase | NADH + H+ + Ketone -> NAD + Secondary alcohol | cytosol | 1.1.1.1 | - | -
Orthophosphoric-monoester phosphohydrolase (alkaline optimum) | H2O + Phosphate monoester -> Phosphate + Alcohol + H+ | cytosol | 3.1.3.1, 3.1.3.2 | - | -
Dethiobiotin:sulfur sulfurtransferase | 2 S-Adenosyl-L-methionine + S + Dethiobiotin -> 2 L-Methionine + BIOT + 2 5'-Deoxyadenosine | cytosol | 2.8.1.6 | - | -
Formate acetyltransferase-glycine | S-Adenosyl-L-methionine + Dihydroflavodoxin + [Formate C-acetyltransferase]-glycine <-> L-Methionine + 5'-Deoxyadenosine + Flavodoxin semiquinone + [Formate C-acetyltransferase]-glycin-2-yl radical | cytosol | 1.97.1.4 | - | -
L-Histidinal:NAD+ oxidoreductase | 2 NADH + H+ + L-Histidine -> H2O + 2 NAD + L-Histidinal | cytosol | 1.1.1.23 | - | -
2-Lysophosphatidylcholine acylhydrolase | 2 H2O + Lecithin -> 2 Carboxylic acid + 2 H+ + Glycerophosphocholine | cytosol | 3.1.1.5 | - | -
L-Ornithine:2-oxo-acid aminotransferase | Ornithine + 2-Oxo acid <-> H+ + L-Glutamate5-semialdehyde + L-Amino acid | cytosol | 2.6.1.13 | - | -
glutamate-5-semialdehyde dehydrogenase | NADH + L-Glutamyl 5-phosphate <-> NAD + Phosphate + L-Glutamate5-semialdehyde | cytosol | 1.2.1.41 | - | -
triacylglycerol acylhydrolase | H2O + Triglyceride -> Carboxylic acid + H+ + 1,2-Diacyl-sn-glycerol | cytosol | 3.1.1.3, 3.1.1.34, 3.1.1.79 | - | -
1,2-Diacyl-sn-glycerol acylhydrolase | H2O + 1,2-Diacyl-sn-glycerol -> Carboxylic acid + H+ + 2-Glyceride | cytosol | 3.1.1.3 | - | -
acyl-[acyl-carrier-protein]:NAD+ oxidoreductase | NADH + H+ + trans-2,3-Dehydroacyl-[acyl-carrier protein] -> NAD + Acyl-[acyl-carrier protein] | cytosol | 1.3.1.9 | - | -
NADH:ubiquinone oxidoreductase | NADH + H+ + Q -> NAD + QH2 | cytosol | 1.6.5.3 | - | -
Protein glutamine amidohydrolase | H2O + Protein glutamine -> NH3 + Protein glutamate | cytosol | 3.5.1.44 | - | -
UDPgalactose:beta-D-galactosyl-1,4-N-acetyl-D-glucosaminide | UDP-galactose + beta-D-Galactosyl-1,4-N-acetyl-D-glucosaminyl-R <-> UDP + alpha-D-Galactosyl-1,3-beta-D-galactosyl-1,4-N-acetyl-D- glucosaminyl-R | cytosol | 2.4.1.87 | - | -
rxn06285 | S-Adenosyl-L-methionine + DNA adenine -> S-Adenosyl-homocysteine + H+ + DNA 6-methylaminopurine | cytosol | 2.1.1.72 | - | -
S-Adenosyl-L-methionine:DNA-cytosine N-methyltransferase | S-Adenosyl-L-methionine + DNA cytosine -> S-Adenosyl-homocysteine + H+ + DNA N4-methylcytosine | cytosol | 2.1.1.113 | - | -
tRNA-uridine uracilmutase | tRNA uridine -> tRNA pseudouridine | cytosol | 5.4.99.12 | - | -
alpha-L-fucoside fucohydrolase | H2O + alpha-L-Fucoside -> Alcohol + L-Fucose | cytosol | 3.2.1.51 | - | -
S-Adenosyl-L-methionine:unsaturated-phospholipid methyltransferase | S-Adenosyl-L-methionine + Phospholipid olefinic fatty acid -> S-Adenosyl-homocysteine + H+ + Phospholipid cyclopropane fatty acid | cytosol | 2.1.1.79 | - | -
ADP-D-ribosyl-[dinitrogen reductase] ADPribosylhydrolase | H2O + ADP-D-ribosyl-[dinitrogen reductase] <-> ADP-D-ribose + [Dinitrogen reductase] | cytosol | 3.2.2.24 | - | -
tRNA-guanine:queuine tRNA-ribosyltransferase | Base Q + tRNA guanine -> H+ + Guanine + tRNA queuine | cytosol | 2.4.2.29 | - | -
Monocarboxylic acid amide amidohydrolase | H2O + Monocarboxylic acid amide -> NH3 + Carboxylic acid | cytosol | 3.5.1.4 | - | -
S-(2-Hydroxyacyl)glutathione hydrolase | H2O + S-(2-Hydroxyacyl)glutathione -> GSH + 2-Hydroxy carboxylate | cytosol | 3.1.2.6 | - | -
arsenate reductase | 2 GSH + 2 H+ + Arsenate <-> H2O + Oxidized glutathione + Arsenite | cytosol | 1.20.4.1 | - | -
Aminoacyl-tRNA aminoacylhydrolase | H2O + N-Substituted aminoacyl-tRNA -> H+ + tRNA + N-Substituted amino acid | cytosol | 3.1.1.29 | - | -
Digalactosyl-diacylglycerol galactohydrolase | H2O + DGDG -> Galactose + MGDG | cytosol | 3.2.1.22 | - | -
D-Galactosyl-N-acetyl-D-galactosaminyl-(N-acetylneuraminyl)-D- | H2O + GM1 -> Galactose + GM2 | cytosol | 3.2.1.23 | - | -
Cyanoglycoside glucohydrolase | H2O + Cyanoglycoside -> D-Glucose + Cyanohydrin | cytosol | 3.2.1.21 | - | -
UDP-glucose:1,2-diacyl-3-O-(alpha-D-glucopyranosyl)-sn-glycerol | UDP-glucose + 1,2-Diacyl-3-O-(alpha-D-glucopyranosyl)-sn-glycerol <-> UDP + Glcalpha1->2Glcalpha1->3acyl2Gro | cytosol | 2.4.1.208 | - | -
rxn06889 | cis-3-Chloro-2-propene-1-ol -> 2 H+ + cis-3-Chloroallyl aldehyde | cytosol | 1.1.1.1 | - | -
Formyl-L-methionyl peptide amidohydrolase | H2O + Formyl-L-methionyl peptide <-> Formate + H+ + Methionyl peptide | cytosol | 3.5.1.88 | - | -
rubredoxin:superoxide oxidoreductase | 2 H+ + O2- + Reduced rubredoxin <-> H2O2 + Oxidized rubredoxin | cytosol | 1.15.1.2 | - | -
rxn07056 | H2O + Amide -> NH3 + Carboxylic acid | cytosol | 3.5.1.1, 3.5.1.2, 3.5.1.3, 3.5.1.4, 3.5.1.5, 3.5.1.6, 3.5.1.12, 3.5.1.19, 3.5.1.20, 3.5.1.29, 3.5.1.30, 3.5.1.35, 3.5.1.38, 3.5.1.42, 3.5.1.43, 3.5.1.44 | - | -
rxn07059 | NH3 + Amide -> H2O + H+ + Amidines | cytosol | 3.5.3.5, 3.5.3.6, 3.5.3.9, 3.5.3.12, 3.5.3.13 | - | -
alpha-D-glucuronate:N-acetyl-beta-D-galactosaminyl-(1->4)-beta-D- | UDPglucuronate + N-Acetyl-beta-D-galactosaminyl-(1->4)-beta-D- glucuronosylproteoglycan <-> UDP + beta-D-Glucuronosyl-(1->3)-N-acetyl-beta-D-galactosaminyl-(1->4)- beta-D-glucuronosylproteoglycan | cytosol | 2.4.1.226 | - | -
rxn07846 | 2 GTP <-> 2 PPi + cdiGMP | cytosol | 4.6.1.- | - | -
3-oxoacyl-[acyl-carrier-protein] reductase (n-C12:1) | NADPH + H+ + 3-oxo-cis-dodec-5-enoyl-[acyl-carrier protein] -> NADP + (R)-3-hydroxy-cis-dodec-5-enoyl-[acyl-carrier protein] | cytosol | 1.1.1.100 | - | -
3-oxoacyl-[acyl-carrier-protein] reductase (n-C14:1) | NADPH + H+ + 3-oxo-cis-myristol-7-eoyl-[acyl-carrier protein] -> NADP + (R)-3-hydroxy-cis-myristol-7-eoyl-[acyl-carrier protein] | cytosol | 1.1.1.100 | - | -
3-oxoacyl-[acyl-carrier-protein] reductase (n-C16:1) | NADPH + H+ + 3-oxo-cis-palm-9-eoyl-[acyl-carrier protein] -> NADP + (R)-3-hydroxy-cis-palm-9-eoyl-[acyl-carrier protein] | cytosol | 1.1.1.100 | - | -
3-oxoacyl-[acyl-carrier-protein] reductase (n-C18:0) | NADPH + H+ + 3-Oxooctadecanoyl-[acyl-carrier protein] -> NADP + R-3-Hydroxyoctadecanoyl-acyl-carrierprotein- | cytosol | 1.1.1.100 | - | -
3-oxoacyl-[acyl-carrier-protein] reductase (n-C18:1) | NADPH + H+ + 3-oxo-cis-vacc-11-enoyl-[acyl-carrier protein] -> NADP + (R)-3-hydroxy-cis-vacc-11-enoyl-[acyl-carrier protein] | cytosol | 1.1.1.100 | - | -
3-oxoacyl-[acyl-carrier-protein] reductase (n-C4:0) | NADPH + H+ + Acetoacetyl-ACP -> NADP + (R)-3-Hydroxyacyl-[acyl-carrier protein] | cytosol | 1.1.1.100 | - | -
4-amino-2-methyl-5-phosphomethylpyrimidine synthetase | H2O + NAD + AIR -> NADH + 2 Formate + 4 H+ + 4-Amino-5-phosphomethyl-2-methylpyrimidine | cytosol | - | - | -
Biotin synthase | S-Adenosyl-L-methionine + S + Dethiobiotin -> L-Methionine + H+ + BIOT + 5'-Deoxyadenosine | cytosol | 2.8.1.6 | - | -
enoyl-[acyl-carrier-protein] reductase (NADH) (n-C12:1) | NADH + H+ + trans-3-cis-5-dodecenoyl-[acyl-carrier protein] -> NAD + cis-dodec-5-enoyl-[acyl-carrier protein] | cytosol | 1.3.1.9 | - | -
enoyl-[acyl-carrier-protein] reductase (NADH) (n-C14:1) | NADH + H+ + trans-3-cis-7-myristoleoyl-[acyl-carrier protein] -> NAD + Tetradecenoyl-ACP | cytosol | 1.3.1.9 | - | -
enoyl-[acyl-carrier-protein] reductase (NADH) (n-C16:1) | NADH + H+ + trans-3-cis-9-palmitoleoyl-[acyl-carrier protein] -> NAD + Hexadecenoyl-ACP | cytosol | 1.3.1.9 | - | -
enoyl-[acyl-carrier-protein] reductase (NADH) (n-C18:0) | NADH + H+ + trans-octadec-2-enoyl-[acyl-carrier protein] -> NAD + Octadecanoyl-ACP | cytosol | 1.3.1.9 | - | -
enoyl-[acyl-carrier-protein] reductase (NADH) (n-C18:1) | NADH + H+ + trans-3-cis-11-vacceoyl-[acyl-carrier protein] -> NAD + Octadecenoyl-ACP | cytosol | 1.3.1.9 | - | -
fatty-acid-CoA ligase (decanoate transport via vectoral Co-A coupling) | ATP + CoA + H+ + Decanoate -> PPi + AMP + Decanoyl-CoA | cytosol | 6.2.1.3 | - | -
fatty-acid-CoA ligase (hexanoate transport via vectoral Co-A coupling) | ATP + CoA + H+ + Hexanoate -> PPi + AMP + Hexanoyl-CoA | cytosol | 6.2.1.3 | - | -
fatty-acid-CoA ligase (octanoate transport via vectoral Co-A coupling) | ATP + CoA + H+ + octanoate -> PPi + AMP + Octanoyl-CoA | cytosol | 6.2.1.3 | - | -
Glycerophosphodiester phosphodiesterase (Glycerophosphoserine) | H2O + Glycerophosphoserine -> L-Serine + Glycerol-3-phosphate | cytosol | 3.1.4.46 | - | -
heptosyltransferase IV (LPS core synthesis) | ADP-L-glycero-D-manno-heptose + glucosyl-glucosyl-galactosyl-glucosyl-inner core oligosaccharide lipid A <-> ADP + core oligosaccharide lipid A | cytosol | 2.4.1.56 | - | -
Lysophospholipase L1 (2-acylglycerophosphoethanolamine, n-C12:0) (periplasm) | H2O + 1-Acyl-sn-glycero-3-phosphoethanolamine dodecanoyl -> H+ + Glycerophosphoethanolamine + ddca | cytosol | 3.1.1.5 | - | -
Lysophospholipase L1 (2-acylglycerophosphoethanolamine, n-C14:0) (periplasm) | H2O + 1-Acyl-sn-glycero-3-phosphoethanolamine tetradecanoyl -> H+ + Glycerophosphoethanolamine + Myristic acid | cytosol | 3.1.1.5 | - | -
Lysophospholipase L1 (2-acylglycerophosphoethanolamine, n-C14:1) (periplasm) | H2O + 1-Acyl-sn-glycero-3-phosphoethanolamine tetradec-7-enoyl -> H+ + Glycerophosphoethanolamine + tetradecenoate | cytosol | 3.1.1.5 | - | -
Lysophospholipase L1 (2-acylglycerophosphoethanolamine, n-C16:0) (periplasm) | H2O + 1-Acyl-sn-glycero-3-phosphoethanolamine hexadecanoyl -> H+ + Palmitate + Glycerophosphoethanolamine | cytosol | 3.1.1.5 | - | -
Lysophospholipase L1 (2-acylglycerophosphoethanolamine, n-C16:1) (periplasm) | H2O + 1-Acyl-sn-glycero-3-phosphoethanolamine hexadec-9-enoyl -> H+ + Glycerophosphoethanolamine + hexadecenoate | cytosol | 3.1.1.5 | - | -
Lysophospholipase L1 (2-acylglycerophosphoethanolamine, n-C18:0) (periplasm) | H2O + H+ + L-2-Lysophosphatidylethanolamine -> Glycerophosphoethanolamine + ocdca | cytosol | 3.1.1.5 | - | -
Lysophospholipase L1 (2-acylglycerophosphoethanolamine, n-C18:1) (periplasm) | H2O + L-2-Lysophosphatidylethanolamine -> H+ + Glycerophosphoethanolamine + octadecenoate | cytosol | 3.1.1.5 | - | -
Lysophospholipase L1 (2-acylglycerophosphoglycerol, n-C12:0) (periplasm) | H2O + 1-Acyl-sn-glycero-3-phosphoglycerol dodecanoyl -> H+ + ddca + Glycerophosphoglycerol | cytosol | 3.1.1.5 | - | -
Glycerophosphodiester phosphodiesterase (Glycerophosphoglycerol) | H2O + Glycerophosphoglycerol -> Glycerol-3-phosphate + Glycerol | cytosol | 3.1.4.46 | - | -
Lysophospholipase L1 (2-acylglycerophosphoglycerol, n-C14:0) (periplasm) | H2O + 1-Acyl-sn-glycero-3-phosphoglycerol tetradecanoyl -> H+ + Glycerophosphoglycerol + Myristic acid | cytosol | 3.1.1.5 | - | -
Lysophospholipase L1 (2-acylglycerophosphoglycerol, n-C14:1) (periplasm) | H2O + 1-Acyl-sn-glycero-3-phosphoglycerol tetradec-7-enoyl -> H+ + Glycerophosphoglycerol + tetradecenoate | cytosol | 3.1.1.5 | - | -
Lysophospholipase L1 (2-acylglycerophosphoglycerol, n-C16:0) (periplasm) | H2O + 1-Acyl-sn-glycero-3-phosphoglycerol hexadecanoyl -> H+ + Palmitate + Glycerophosphoglycerol | cytosol | 3.1.1.5 | - | -
Lysophospholipase L1 (2-acylglycerophosphoglycerol, n-C16:1) (periplasm) | H2O + 1-Acyl-sn-glycero-3-phosphoglycerol hexadec-9-enoyl -> H+ + Glycerophosphoglycerol + hexadecenoate | cytosol | 3.1.1.5 | - | -
Lysophospholipase L1 (2-acylglycerophosphoglycerol, n-C18:0) (periplasm) | H2O + 1-Acyl-sn-glycero-3-phosphoglycerol octadecanoyl -> H+ + ocdca + Glycerophosphoglycerol | cytosol | 3.1.1.5 | - | -
Lysophospholipase L1 (2-acylglycerophosphoglycerol, n-C18:1) (periplasm) | H2O + 1-Acyl-sn-glycero-3-phosphoglycerol octadec-11-enoyl -> H+ + Glycerophosphoglycerol + octadecenoate | cytosol | 3.1.1.5 | - | -
Lysophospholipase L2 (2-acylglycerophosphotidate, n-C12:0) | H2O + 2-dodecanoyl-sn-glycerol 3-phosphate -> H+ + Glycerol-3-phosphate + ddca | cytosol | 3.1.1.5 | - | -
Lysophospholipase L2 (2-acylglycerophosphotidate, n-C14:0) | H2O + 2-tetradecanoyl-sn-glycerol 3-phosphate -> H+ + Glycerol-3-phosphate + Myristic acid | cytosol | 3.1.1.5 | - | -
Lysophospholipase L2 (2-acylglycerophosphotidate, n-C14:1) | H2O + 2-tetradec-7-enoyl-sn-glycerol 3-phosphate -> H+ + Glycerol-3-phosphate + tetradecenoate | cytosol | 3.1.1.5 | - | -
Lysophospholipase L2 (2-acylglycerophosphotidate, n-C16:0) | H2O + 2-hexadecanoyl-sn-glycerol 3-phosphate -> H+ + Glycerol-3-phosphate + Palmitate | cytosol | 3.1.1.5 | - | -
Lysophospholipase L2 (2-acylglycerophosphotidate, n-C16:1) | H2O + 2-hexadec-9-enoyl-sn-glycerol 3-phosphate -> H+ + Glycerol-3-phosphate + hexadecenoate | cytosol | 3.1.1.5 | - | -
Lysophospholipase L2 (2-acylglycerophosphotidate, n-C18:0) | H2O + 2-octadecanoyl-sn-glycerol 3-phosphate -> H+ + Glycerol-3-phosphate + ocdca | cytosol | 3.1.1.5 | - | -
Lysophospholipase L2 (2-acylglycerophosphotidate, n-C18:1) | H2O + 2-octadec-11-enoyl-sn-glycerol 3-phosphate -> H+ + Glycerol-3-phosphate + octadecenoate | cytosol | 3.1.1.5 | - | -
Lysophospholipase L2 (2-acylglycerophosphoethanolamine, n-C12:0) | H2O + 2-Acyl-sn-glycero-3-phosphoethanolamine dodecanoyl -> H+ + Glycerophosphoethanolamine + ddca | cytosol | 3.1.1.5 | - | -
Lysophospholipase L2 (2-acylglycerophosphoethanolamine, n-C14:0) | H2O + 2-Acyl-sn-glycero-3-phosphoethanolamine tetradecanoyl -> H+ + Glycerophosphoethanolamine + Myristic acid | cytosol | 3.1.1.5 | - | -
Lysophospholipase L2 (2-acylglycerophosphoethanolamine, n-C14:1) | H2O + 2-Acyl-sn-glycero-3-phosphoethanolamine tetradec-7-enoyl -> H+ + Glycerophosphoethanolamine + tetradecenoate | cytosol | 3.1.1.5 | - | -
Lysophospholipase L2 (2-acylglycerophosphoethanolamine, n-C16:0) | H2O + 2-Acyl-sn-glycero-3-phosphoethanolamine (n-C16:0) -> H+ + Palmitate + Glycerophosphoethanolamine | cytosol | 3.1.1.5 | - | -
Lysophospholipase L2 (2-acylglycerophosphoethanolamine, n-C16:1) | H2O + 2-Acyl-sn-glycero-3-phosphoethanolamine hexadec-9-enoyl -> H+ + Glycerophosphoethanolamine + hexadecenoate | cytosol | 3.1.1.5 | - | -
Lysophospholipase L2 (2-acylglycerophosphoethanolamine, n-C18:0) | H2O + 2-Acyl-sn-glycero-3-phosphoethanolamine (n-C18:0) -> H+ + Glycerophosphoethanolamine + ocdca | cytosol | 3.1.1.5 | - | -
Lysophospholipase L2 (2-acylglycerophosphoethanolamine, n-C18:1) | H2O + 2-Acyl-sn-glycero-3-phosphoethanolamine octadec-11-enoyl -> H+ + Glycerophosphoethanolamine + octadecenoate | cytosol | 3.1.1.5 | - | -
Lysophospholipase L2 (2-acylglycerophosphoglycerol, n-C12:0) | H2O + 2-Acyl-sn-glycero-3-phosphoglycerol dodecanoyl -> H+ + ddca + Glycerophosphoglycerol | cytosol | 3.1.1.5 | - | -
Lysophospholipase L2 (2-acylglycerophosphoglycerol, n-C14:0) | H2O + 2-Acyl-sn-glycero-3-phosphoglycerol tetradecanoyl -> H+ + Glycerophosphoglycerol + Myristic acid | cytosol | 3.1.1.5 | - | -
Lysophospholipase L2 (2-acylglycerophosphoglycerol, n-C14:1) | H2O + 2-Acyl-sn-glycero-3-phosphoglycerol tetradec-7-enoyl -> H+ + Glycerophosphoglycerol + tetradecenoate | cytosol | 3.1.1.5 | - | -
Lysophospholipase L2 (2-acylglycerophosphoglycerol, n-C16:0) | H2O + 2-Acyl-sn-glycero-3-phosphoglycerol hexadecanoyl -> H+ + Palmitate + Glycerophosphoglycerol | cytosol | 3.1.1.5 | - | -
Lysophospholipase L2 (2-acylglycerophosphoglycerol, n-C16:1) | H2O + 2-Acyl-sn-glycero-3-phosphoglycerol hexadec-9-enoyl -> H+ + Glycerophosphoglycerol + hexadecenoate | cytosol | 3.1.1.5 | - | -
Lysophospholipase L2 (2-acylglycerophosphoglycerol, n-C18:0) | H2O + 2-Acyl-sn-glycero-3-phosphoglycerol octadecanoyl -> H+ + ocdca + Glycerophosphoglycerol | cytosol | 3.1.1.5 | - | -
Lysophospholipase L2 (2-acylglycerophosphoglycerol, n-C18:1) | H2O + 2-Acyl-sn-glycero-3-phosphoglycerol octadec-11-enoyl -> H+ + Glycerophosphoglycerol + octadecenoate | cytosol | 3.1.1.5 | - | -
Lysyl-tRNA synthetase | ATP + L-Lysine + H+ + tRNA(Lys) -> PPi + AMP + L-Lysine-tRNA (Lys) | cytosol | 6.1.1.6 | - | -
murein L,D-carboxypeptidase (murein5px4p) (periplasm) | H2O + two disacharide linked murein units, pentapeptide crosslinked tetrapeptide (A2pm->D-ala) (middle of chain) <-> Ala-Ala + two disacharide linked murein units, tripeptide crosslinked tetrapeptide (A2pm->D-ala) (middle of chain) | cytosol | 3.4.17.13 | - | -
murein L,D-carboxypeptidase (murein5p5p) (periplasm) | H2O + two linked disacharide pentapeptide murein units (uncrosslinked, middle of chain) <-> Ala-Ala + two linked disacharide pentapeptide and tripeptide murein units (uncrosslinked, middle of chain) | cytosol | 3.4.17.13 | - | -
murein L,D-carboxypeptidase (murein5px3p) (periplasm) | H2O + two disacharide linked murein units, pentapeptide corsslinked tripeptide (A2pm->A2pm) (middle of chain) <-> Ala-Ala + two disacharide linked murein units, tripeptide crosslinked tripeptide (A2pm->A2pm) (middle of chain) | cytosol | 3.4.17.13 | - | -
5'-nucleotidase (dIMP) | H2O + dIMP -> Phosphate + H+ + Deoxyinosine | cytosol | 3.1.3.5 | - | -
Nucleoside triphosphate tripolyhydrolase | H2O + GTP -> H+ + Guanosine + Triphosphate | cytosol | 3.1.5.1 | - | -
phosphoadenylyl-sulfate reductase (glutaredoxin) | 3-phosphoadenylylsulfate + glutaredoxin (reduced) -> Adenosine 3-5-bisphosphate + Sulfite + glutaredoxin (oxidized) | cytosol | 1.8.4.8 | - | -
Adenosine 3',5'-bisphosphate 3'(2')-phosphohydrolase | H2O + Adenosine 3-5-bisphosphate -> Phosphate + AMP + H+ | cytosol | 3.1.3.7 | - | -
polyphosphate kinase | ATP + Phosphate + H+ <-> ADP + PPi | cytosol | 2.7.4.1 | - | -
UDP-N-acetyl-D-glucosamine pyrophosphohydrolase (periplasm) | H2O + UDP-N-acetylglucosamine -> UMP + N-Acetyl-D-glucosamine1-phosphate | cytosol | 3.6.1.45 | - | -
UDPgalactose pyrophosphohydrolase | H2O + UDP-galactose -> UMP + D-Galactose 1-phosphate | cytosol | 3.6.1.45 | - | -
D-galactose 1-phosphatase | H2O + D-Galactose 1-phosphate -> Phosphate + H+ + Galactose | cytosol | 3.1.3.10 | - | -
UDP-D-glucuronate pyrophosphohydrolase (periplasm) | H2O + UDPglucuronate -> UMP + D-Glucuronate 1-phosphate | cytosol | 3.6.1.45 | - | -
L-sorbitol dehydrogenase (L-sorbose-producing) | NADH + H+ + L-Sorbose -> NAD + D-Gulitol | cytosol | 1.1.1.14 | - | -
1,4-alpha-glucan branching enzyme | Amylose <-> Glycogen | cytosol | 2.4.1.18 | - | -
cpd00155 phosphorylase | Phosphate + H+ + Glycogen <-> Glucose-1-phosphate + glycogen(n-1) | cytosol | 2.4.1.1 | - | -
glycogen phosphorylase | Phosphate + H+ + branching glycogen <-> Glucose-1-phosphate + glycogen(n-1)branch | cytosol | 2.4.1.1 | - | -
glycogen synthase (ADPGlc) | ADPglucose + glycogen(n-1) <-> ADP + Glycogen | cytosol | 2.4.1.21 | - | -
1,4-alpha-glucan branching enzyme (glycogen -> bglycogen) | Glycogen <-> branching glycogen | cytosol | 2.4.1.18 | - | -
glycogen synthase (UDPGlc) | UDP-glucose + glycogen(n-1) <-> UDP + Glycogen | cytosol | 2.4.1.11 | - | -
fatty-acid--CoA ligase (n-C26:0), peroxisomal | ATP + CoA + H+ + hexacosanoate -> PPi + AMP + Hexacosanoyl-CoA | cytosol | 6.2.1.3 | - | -
fatty-acid--CoA ligase (n-C24:0), peroxisomal | ATP + CoA + H+ + tetracosanoate -> PPi + AMP + Lignoceroyl-CoA | cytosol | 6.2.1.3 | - | -
fatty-acyl-ACP hydrolase | H2O + Octadecynoyl-ACP -> H+ + ACP + octadecynoate | cytosol | 3.1.2.14 | - | -
fatty-acid--CoA ligase (octadecynoate) | ATP + CoA + H+ + octadecynoate -> PPi + AMP + Octadecynoyl-CoA | cytosol | 6.2.1.3 | - | -
NADH dehydrogenase, mitochondrial | NADH + H+ + Ubiquinone-6 -> NAD + Ubiquinol-6 | cytosol | 1.6.99.3 | - | -
biotin synthase | S + Dethiobiotin -> 2 H+ + BIOT | cytosol | 2.8.1.6 | - | -
mevalonate kinase (gtp) | GTP + Mevalonic acid -> GDP + 5-phosphomevalonate | cytosol | 2.7.1.36 | - | -
cytosine 5-methyltransferase | S-Adenosyl-L-methionine + Cytosine -> S-Adenosyl-homocysteine + H+ + 5-Methylcytosine | cytosol | 2.1.1.37 | - | -
dihydroxy-acid dehydratase (2,3-dihydroxy-3-methylpentanoate) | 2,3-Dihydroxy-3-methylvalerate -> H2O + (R)-2-Oxo-3-methylpentanoate | cytosol | 4.2.1.9 | - | -
alpha-amylase | Starch <-> Dextrin | cytosol | 3.2.1.1 | - | -
alpha-N-arabinofuranosidase | 2 H2O + Arabinan <-> 3 L-Arabinose | cytosol | 3.2.1.55 | - | -
xylan 1,4-beta-xylosidase | H2O + 1,4-beta-D-Xylan <-> Xylose | cytosol | 3.2.1.37 | - | -
fatty-acid--CoA ligase (Iso-C16:1) | ATP + CoA + Fatty acid (Iso-C16:1) -> PPi + AMP + Iso-C16:1 CoA | cytosol | 6.2.1.3 | - | -
fatty-acid--CoA ligase (anteiso-C17:1) | ATP + CoA + Fatty acid (Anteiso-C17:1) -> PPi + AMP + Anteiso-C17:1 CoA | cytosol | 6.2.1.3 | - | -
fatty-acid--CoA ligase (Iso-C17:1) | ATP + CoA + Fatty acid (Iso-C17:1) -> PPi + AMP + Iso-C17:1 CoA | cytosol | 6.2.1.3 | - | -
dCMP deaminase (CMP) | H2O + CMP + H+ -> NH3 + UMP | cytosol | 3.5.4.12 | - | -
NAD kinase (GTP) | NAD + GTP -> NADP + GDP | cytosol | 2.7.1.23 | - | -
NAD kinase (dGTP) | NAD + dGTP -> NADP + dGDP | cytosol | 2.7.1.23 | - | -
NAD kinase (dTTP) | NAD + TTP -> NADP + dTDP | cytosol | 2.7.1.23 | - | -
Phosphatidylglycerol phosphate phosphatase (Ecoli) | H2O + Phosphatidylglycerophosphate -> Phosphate + H+ + Phospatidylglycerol (Ecoli) | cytosol | 3.1.3.27 | - | -
CDP-glycerol:poly(glycerophosphate) glycerophosphotransferase | 45 CDPglycerol + N-Acetyl-beta-D-mannosaminyl-1,4-N-acetyl-D- glucosaminyldiphosphoundecaprenol -> 45 CMP + Prenol-45n teichoic acid | cytosol | 2.7.8.12 | - | -
Teichoic acid (unsubstituted) export | Prenol-45n teichoic acid + Peptidoglycan polymer (n-1 subunits) -> Undecaprenylphosphate + glycerol teichoic acid (n=45), linked, unsubstituted | cytosol | 3.6.3.40 | - | -
palmitoyl-lipoteichoic acid synthesis (n=24), linked, unsubstituted | 24 CDPglycerol + Diglucosyl-1,2 dipalmitoylglycerol -> 24 CMP + Palmitoyllipoteichoic acid (n=24), linked, unsubstituted | cytosol | 2.7.8.12 | - | -
myristoyl-lipoteichoic acid synthesis (n=24), linked, unsubstituted | 24 CDPglycerol + Diglucosyl-1,2 dimyristoylglycerol -> 24 CMP + Myristoyllipoteichoic acid (n=24), linked, unsubstituted | cytosol | 2.7.8.12 | - | -
stearoyl-lipoteichoic acid synthesis (n=24), linked, unsubstituted | 24 CDPglycerol + Diglucosyl-1,2 distearoylglycerol -> 24 CMP + Stearoyllipoteichoic acid (n=24), linked, unsubstituted | cytosol | 2.7.8.12 | - | -
isoheptadecanoyl-lipoteichoic acid synthesis (n=24), linked, unsubstituted | 24 CDPglycerol + Diglucosyl-1,2 diisoheptadecanoylglycerol -> 24 CMP + Isoheptadecanoyllipoteichoic acid (n=24), linked, unsubstituted | cytosol | 2.7.8.12 | - | -
anteisoheptadecanoyl-lipoteichoic acid synthesis (n=24), linked, unsubstituted | 24 CDPglycerol + Diglucosyl-1,2 dianteisoheptadecanoylglycerol -> 24 CMP + Anteisoheptadecanoyllipoteichoic acid (n=24), linked, unsubstituted | cytosol | 2.7.8.12 | - | -
isotetradecanoyl-lipoteichoic acid synthesis (n=24), linked, unsubstituted | 24 CDPglycerol + Diglucosyl-1,2 diisotetradecanoylglycerol -> 24 CMP + Isotetradecanoyllipoteichoic acid (n=24), linked, unsubstituted | cytosol | 2.7.8.12 | - | -
isopentadecanoyl-lipoteichoic acid synthesis (n=24), linked, unsubstituted | 24 CDPglycerol + Diglucosyl-1,2 diisopentadecanoylglycerol -> 24 CMP + Isopentadecanoyllipoteichoic acid (n=24), linked, unsubstituted | cytosol | 2.7.8.12 | - | -
anteisopentadecanoyl-lipoteichoic acid synthesis (n=24), linked, unsubstituted | 24 CDPglycerol + Diglucosyl-1,2 dianteisopentadecanoylglycerol -> 24 CMP + Anteisopentadecanoyllipoteichoic acid (n=24), linked, unsubstituted | cytosol | 2.7.8.12 | - | -
isohexadecanoyl-lipoteichoic acid synthesis (n=24), linked, unsubstituted | 24 CDPglycerol + Diglucosyl-1,2 diisohexadecanoylglycerol -> 24 CMP + Isohexadecanoyllipoteichoic acid (n=24), linked, unsubstituted | cytosol | 2.7.8.12 | - | -
fatty-acid--CoA ligase (Iso-C14:0) | ATP + CoA + H+ + fa1 -> PPi + AMP + Iso-C14:0 CoA | cytosol | 6.2.1.3 | - | -
fatty-acid--CoA ligase (anteiso-C15:0) | ATP + CoA + H+ + fa4 -> PPi + AMP + Anteiso-C15:0 CoA | cytosol | 6.2.1.3 | - | -
fatty-acid--CoA ligase (Iso-C15:0) | ATP + CoA + H+ + fa3 -> PPi + AMP + Iso-C15:0 CoA | cytosol | 6.2.1.3 | - | -
fatty-acid--CoA ligase (Iso-C16:0) | ATP + CoA + H+ + fa6 -> PPi + AMP + Iso-C16:0 CoA | cytosol | 6.2.1.3 | - | -
fatty-acid--CoA ligase (anteiso-C17:0) | ATP + CoA + H+ + fa12 -> PPi + AMP + Anteiso-C17:0 CoA | cytosol | 6.2.1.3 | - | -
fatty-acid--CoA ligase (Iso-C17:0) | ATP + CoA + H+ + fa11 -> PPi + AMP + Iso-C17:0 CoA | cytosol | 6.2.1.3 | - | -
Ferrochelatase | Protoporphyrin + Iron(II) mycobactin T <-> Heme + 2 H+ + mycobactin T | cytosol | - | - | -
ferrochelatase | Fe2+ + Protoporphyrin <-> Heme + 2 H+ | cytosol | - | - | -
Mycobactin Fe transfer | Iron(II) mycobactin T <-> Fe2+ + mycobactin T | cytosol | - | - | -
3-dehydroquinate dehydratase | 5-Dehydroquinate -> H2O + 5-Dehydroshikimate | cytosol | - | - | -
Shikimate:NADP+ 5-oxidoreductase | NADPH + H+ + 5-Dehydroshikimate -> NADP + Shikimate | cytosol | 1.1.1.25 | - | -
S-Adenosyl-L-methionine:tRNA (guanine-N1-)-methyltransferase | S-Adenosyl-L-methionine + tRNA guanine -> S-Adenosyl-homocysteine + H+ + tRNA containing N1-methylguanine | cytosol | 2.1.1.31 | - | -
S-Adenosyl-L-methionine:tRNA (guanine-N7-)-methyltransferase | S-Adenosyl-L-methionine + tRNA guanine -> S-Adenosyl-homocysteine + tRNA containing N7-methylguanine | cytosol | 2.1.1.33 | - | -
rxn11599 | H2O + Penicillin G -> H+ + Benzylpenicilloic acid | cytosol | 3.5.2.6 | - | -
(3R)-3-Hydroxyacyl-CoA:NADP+ oxidoreductase | NADPH + H+ + 3-Oxodecanoyl-CoA <-> NADP + (R)-Hydroxydecanoyl-CoA | cytosol | 1.1.1.36 | - | -
(R)-Hydroxyacyl-CoA:NADP oxidoreductase | NADPH + H+ + 3-Oxododecanoyl-CoA <-> NADP + (R)-3-Hydroxydodecanoyl-CoA | cytosol | 1.1.1.36 | - | -
(3R)-3-Hydroxyacyl-CoA:NADP+ oxidoreductase | NADPH + H+ + 3-Oxotetradecanoyl-CoA <-> NADP + (R)-3-hydroxytetradecanoyl-coa | cytosol | 1.1.1.36 | - | -
(3R)-3-Hydroxyacyl-CoA:NADP+ oxidoreductase | NADPH + H+ + 3-Oxohexanoyl-CoA <-> NADP + (R)-Hydroxyhexanoyl-CoA | cytosol | 1.1.1.36 | - | -
(3R)-3-Hydroxyacyl-CoA:NADP+ oxidoreductase | NADPH + H+ + 3-Oxooctanoyl-CoA <-> NADP + (R)-Hydroxyoctanoyl-CoA | cytosol | 1.1.1.36 | - | -
adenine phosphoribosyltransferase | PPi + AICAR <-> PRPP + C04051 | cytosol | 2.4.2.7 | - | -
3-Hydroxybutyryl-CoA-hydratase | H2O + Crotonyl-CoA <-> 3-Hydroxybutyryl-CoA | cytosol | - | - | -
3-Hydroxybutyryl-CoA-reductase | NAD + 3-Hydroxybutyryl-CoA <-> NADH + H+ + Acetoacetyl-CoA | cytosol | - | - | -
ferredoxin-NADP reductase | NADP + H+ + ferrodoxin (reduced form 4:2) <-> NADPH + ferrodoxin (oxidized form 4:2) | cytosol | 1.18.1.2 | - | -
NADH dehydrogenase (methylmenaquinone7 & no proton) | NADH + H+ + methylmenaquinone 7 -> NAD + methymenaquinol 7 | cytosol | 1.6.99.3 | - | -
proline oxidase | L-Proline + Ubiquinone-8 -> H+ + 1-Pyrroline-5-carboxylate + Ubiquinol-8 | cytosol | 1.5.1.2 | - | -
Spermidine dehydrogenase | 4-Aminobutanal + 1,3-Propanediamine + FADH2 -> H2O + FAD + Spermidine | cytosol | - | - | -
Peptidoglycan subunit synthesis | 2 Undecaprenyl-diphospho-N-acetylmuramoyl--N-acetylglucosamine-L-ala-D-glu-meso-2-6-diaminopimeloyl-D-ala-D-ala -> 2 H+ + 2 Bactoprenyl diphosphate + two linked disacharide pentapeptide murein units (uncrosslinked, middle of chain) | cytosol | - | - | -
ATP:N-acetyl-D-hexosamine 1-phosphotransferase | ATP + N-Acetyl-D-hexosamine <-> ADP + N-Acetyl-alpha-D-hexosamine 1-phosphate | cytosol | 2.7.1.162 | - | -
[enzyme]-S-sulfanylcysteine:tRNA-uridine sulfurtransferase(ATP-hydrolysing) | ATP + tRNA uridine + C15812 <-> PPi + AMP + C15811 + tRNA containing s2U | cytosol | 2.8.1.4 | - | -
N-acyl-L-homoserine-lactone lactonohydrolase | H2O + N-Acyl-L-homoserine lactone <-> N-Acyl-L-homoserine | cytosol | 3.1.1.81 | - | -
ATP:[protein]-L-tyrosine O-phosphotransferase (receptor-type) | ATP + Protein tyrosine -> ADP + Protein tyrosine phosphate | cytosol | 2.7.10.1, 2.7.10.2, 2.7.12.1, 2.7.12.2 | - | -
Protein-tyrosine-phosphate phosphohydrolase | H2O + Protein tyrosine phosphate -> Phosphate + H+ + Protein tyrosine | cytosol | 3.1.3.48 | - | -
indolepyruvate ferredoxin oxidoreductase (hydroxyphenylpyvurate) | CoA + p-hydroxyphenylpyruvate + 2 ferredoxin (oxidized) 2[4Fe-4S] <-> CO2 + H+ + 4-Hydroxyphenylacetyl-CoA + 2 ferredoxin (reduced) 2[4Fe-4S] | cytosol | - | - | -
Ech Hydrogenase | ferredoxin (reduced) 2[4Fe-4S] <-> ferredoxin (oxidized) 2[4Fe-4S] | cytosol | - | - | -